Aromatic Compounds Degradation, Nicotinic acid pathway in an organism or community that the file does not name
Subsystem of SRR9219925.asm1 (Gibbons-Lab/2021_microbiome_course_data), a genome-scale metabolic model of an organism or community that the file does not name. It holds 6 reactions and 2 genes.
The model file names no subsystems; reactions are grouped by the subsystem or pathway that their identifiers have in BiGG, VMH, KEGG or MetaCyc, so a group may be only a fragment of its pathway.

- Nicotinate + 0.5 O2 -> 6-Hydroxynicotinate in the cytosol. Nicotinic acid 6 Hydroxylase, encoded by k141_223_57 and k141_223_99.
- 6-Hydroxynicotinate + 2 H+ + NADH + O2 -> CO2 + 2,5-Dihydroxypyridine + H2O + NAD+ in the cytosol. 6 hydroxynicotinic acid monooxygenase (EC 1.14.13.114), no gene assigned.
- 2,5-Dihydroxypyridine + O2 -> H+ + N-Formyl maleamic acid in the cytosol. 2 5 dihydroxypyridine dioxygenase (EC 1.13.11.9), no gene assigned.
- H2O + N-Formyl maleamic acid -> Formate + H+ + Maleamate in the cytosol. N Formyl maleate deformylase (EC 3.5.1.106), no gene assigned.
- H2O + Maleamate -> Maleate + Ammonium in the cytosol. Pyrazinamidase (EC 3.5.1.107), no gene assigned.
- Maleate <-> Fumarate in the cytosol. Maleate cis trans isomerase (EC 5.2.1.1), no gene assigned.